One subsystem of BiGGr 2605619_8, a genome-scale metabolic model of Escherichia coli O16:H48 (genome 2605619.8): 5 reactions and 4 genes.
The model file names no subsystems; reactions are grouped by the subsystem or pathway that their identifiers have in BiGG, VMH, KEGG or MetaCyc, so a group may be only a fragment of its pathway.

reaction | equation | compartment | EC | gene rule | PMID
glycerate kinase | ATP(4-) + D-glycerate => 3-phosphonato-D-glycerate(3-) + ADP(3-) + hydron | cytosol | 2.7.1.31 | IJAIGKOA_03275 | -
glyoxalate carboligase | 2 glyoxylate + hydron => 2-hydroxy-3-oxopropanoate + CO2 | cytosol | 4.1.1.47 | IJAIGKOA_03281 | -
Glycolate dehydrogenase (NAD) | glyoxylate + hydron + NADH(2-) => glycolate + NAD(1-) | cytosol | 1.1.1.26, 1.1.1.29, 1.1.1.79 | IJAIGKOA_00157 or IJAIGKOA_02689 | -
Glycolate dehydrogenase (NADP) | glyoxylate + hydron + NADPH(4-) => glycolate + NADP(3-) | cytosol | 1.1.1.79 | IJAIGKOA_02689 or IJAIGKOA_00157 | -
Dehydroglycine Hydratase | dehydroglycinate + H2O + hydron => glyoxylate + ammonium | cytosol | - | none (spontaneous) | -

Subsystem: Glyoxylate Metabolism